AGORA2 Acinetobacter baumannii OIFC032: Cell wall biosynthesis
Organism: Acinetobacter baumannii OIFC032
34 reactions and 20 genes.

- Ethanolamine => Acetaldehyde + Ammonium in the cytosol. Ethanolamine ammonia-lyase (EC 4.3.1.7), encoded by ACIN5032_RS14950 or ACIN5032_RS14955.
- Acetyl-CoA + D-Glucosamine 1-phosphate => N-Acetyl-D-glucosamine 1-phosphate + CoA + H+ in the cytosol. glucosamine-1-phosphate N-acetyltransferase (EC 2.3.1.157), encoded by 903890.3.487_5_4.peg.
- ATP + Ammonium + Undecaprenyl-diphospho-N-acetylmuramoyl-(N-acetylglucosamine)-L-alanyl-D-glutamyl-L-lysyl-D-alanyl-D-alanine => ADP + H+ + phosphate + Undecaprenyl-diphospho-N-acetylmuramoyl-(N-acetylglucosamine)-L-alanyl-D-glutaminyl-L-lysyl-D-alanyl-D-alanine in the cytosol. glutamine synthetase (uaaAgld) (EC 6.3.1.2), encoded by ACIN5032_RS16440.
- 3-hydroxyadipyl-CoA + NAD+ => 2 H+ + NADH + 3-Oxoadipyl-CoA in the cytosol. 3-hydroxybutyryl-CoA dehydrogenase (EC 1.1.1.157), no gene assigned.
- Glycerol 3-phosphate + fa6coa,Iso-C16:0 CoA Isohexadecanoyl-CoA <=> 1-hexadecanoyl-sn-glycerol 3-phosphate + CoA in the cytosol. Hexadecanoyl(palmitoyl)-glycerol-3-phosphate O-acyltransferase, encoded by ACIN5032_RS19655.
- D-Glucosamine 1-phosphate <=> D-Glucosamine 6-phosphate in the cytosol. phosphoglucosamine mutase (EC 5.4.2.10), encoded by 903890.3.408_3.peg.
- Prenol-45n teichoic acid + 45 UDPglucose <=> 45 H+ + Prenol-45n teichoic acid-glucose substituted + 45 UDP in the cytosol. Polyglycerol-phosphate alpha-glucosyltransferase, encoded by ACIN5032_RS18910 or ACIN5032_RS17890.
- Glycerol 3-phosphate + Stearoyl-CoA (n-C18:0CoA) => 1-octadecanoyl-sn-glycerol 3-phosphate + CoA in the cytosol. Stearoyl-glycerol-3-phosphate O-acyltransferase, encoded by ACIN5032_RS19655.
- Glycerol 3-phosphate + Tetradecanoyl-CoA (n-C14:0CoA) <=> 1-tetradecanoyl-sn-glycerol 3-phosphate + CoA in the cytosol. Tetradecanoyl-CoA(myristoyl)-glycerol-3-phosphate O-acyltransferase, encoded by ACIN5032_RS19655.
- dTDP-4-dehydro-6-deoxy-alpha-D-glucose(2-) => dTDP-4-dehydro-6-deoxy-L-mannose(2-) in the cytosol. DTDP-4-Dehydrorhamnose 3, 5-Epimerase (EC 5.1.3.13), encoded by ACIN5032_RS18885.
- Myristoyllipoteichoic acid (n=24), linked, unsubstituted + 24 UDPglucose <=> 24 H+ + Myristoyllipoteichoic acid (n=24), linked, glucose substituted + 24 UDP in the cytosol. Myristoyl-lipoteichoic acid synthesis n=24 linked glucose substituted, encoded by ACIN5032_RS18910 or ACIN5032_RS17890.
- Palmitoyllipoteichoic acid (n=24), linked, unsubstituted + 24 UDPglucose <=> 24 H+ + Palmitoyllipoteichoic acid (n=24), linked, glucose substituted + 24 UDP in the cytosol. Palmitoyl-lipoteichoic acid synthesis n=24 linked glucose substituted, encoded by ACIN5032_RS18910 or ACIN5032_RS17890.
- Stearoyllipoteichoic acid (n=24), linked, unsubstituted + 24 UDPglucose <=> 24 H+ + Stearoyllipoteichoic acid (n=24), linked, glucose substituted + 24 UDP in the cytosol. Stearoyl-lipoteichoic acsd synthesis n=24 linked glucose substituted, encoded by ACIN5032_RS17890 or ACIN5032_RS18910.
- Anteisopentadecanoyllipoteichoic acid (n=24), linked, unsubstituted + 24 UDPglucose <=> Anteisopentadecanoyllipoteichoic acid (n=24), linked, glucose substituted + 24 H+ + 24 UDP in the cytosol. Anteisopentadecanoyl-lipoteichoic acid synthesis n=24 linked glucose substituted, encoded by ACIN5032_RS17890 or ACIN5032_RS18910.
- Anteisoheptadecanoyllipoteichoic acid (n=24), linked, unsubstituted + 24 UDPglucose <=> Anteisoheptadecanoyllipoteichoic acid (n=24), linked, glucose substituted + 24 H+ + 24 UDP in the cytosol. Anteisoheptadecanoyl-lipoteichoic acid synthesis n=24 linked glucose substituted, encoded by ACIN5032_RS17890 or ACIN5032_RS18910.
- Isotetradecanoyllipoteichoic acid (n=24), linked, unsubstituted + 24 UDPglucose <=> 24 H+ + Isotetradecanoyllipoteichoic acid (n=24), linked, glucose substituted + 24 UDP in the cytosol. Isotetradecanoyl-lipoteichoic acid synthesis n=24 linked glucose substituted, encoded by ACIN5032_RS17890 or ACIN5032_RS18910.
- Isopentadecanoyllipoteichoic acid (n=24), linked, unsubstituted + 24 UDPglucose <=> 24 H+ + Isopentadecanoyllipoteichoic acid (n=24), linked, glucose substituted + 24 UDP in the cytosol. Isopentadecanoyl-lipoteichoic acid synthesis n=24 linked glucose substituted, encoded by ACIN5032_RS18910 or ACIN5032_RS17890.
- Isohexadecanoyllipoteichoic acid (n=24), linked, unsubstituted + 24 UDPglucose <=> 24 H+ + Isohexadecanoyllipoteichoic acid (n=24), linked, glucose substituted + 24 UDP in the cytosol. Isohexadecanoyl-lipoteichoic acid synthesis n=24 linked glucose substituted, encoded by ACIN5032_RS18910 or ACIN5032_RS17890.
- Isoheptadecanoyllipoteichoic acid (n=24), linked, unsubstituted + 24 UDPglucose <=> 24 H+ + Isoheptadecanoyllipoteichoic acid (n=24), linked, glucose substituted + 24 UDP in the cytosol. Isoheptadecanoyl-lipoteichoic acid synthesis n=24 linked glucose substituted, encoded by ACIN5032_RS17890 or ACIN5032_RS18910.
- H+ + NADPH + UDP-N-acetyl-3-O-(1-carboxyvinyl)-D-glucosamine => NADP+ + UDP-N-acetylmuramate in the cytosol. UDP-N-acetylenolpyruvoylglucosamine reductase (EC 1.1.1.158), encoded by ACIN5032_RS14650.
- L-alanine + ATP + UDP-N-acetylmuramate => ADP + H+ + phosphate + UDP-N-acetylmuramoyl-L-alanine in the cytosol. UDP-N-acetylmuramoyl-L-alanine synthetase (EC 6.3.2.8), encoded by ACIN5032_RS20845.
- ATP + D-Glutamate + UDP-N-acetylmuramoyl-L-alanine => ADP + H+ + phosphate + UDP-N-acetylmuramoyl-L-alanyl-D-glutamate in the cytosol. UDP-N-acetylmuramoyl-L-alanyl-D-glutamate synthetase (EC 6.3.2.9), encoded by ACIN5032_RS05630.
- meso-2,6-Diaminoheptanedioate + ATP + UDP-N-acetylmuramoyl-L-alanyl-D-glutamate => ADP + H+ + phosphate + UDP-N-acetylmuramoyl-L-alanyl-D-gamma-glutamyl-meso-2,6-diaminopimelate in the cytosol. UDP-N-acetylmuramoyl-L-alanyl-D-glutamyl-meso-2,6-diaminopimelate synthetase (EC 6.3.2.13), encoded by ACIN5032_RS20175.
- D-Alanyl-D-alanine + ATP + UDP-N-acetylmuramoyl-L-alanyl-D-gamma-glutamyl-meso-2,6-diaminopimelate => ADP + H+ + phosphate + UDP-N-acetylmuramoyl-L-alanyl-D-glutamyl-meso-2,6-diaminopimeloyl-D-alanyl-D-alanine in the cytosol. UDP-N-acetylmuramoyl-L-alanyl-D-glutamyl-meso-2,6-diaminopimeloyl-D-alanyl-D-alanine synthetase (EC 6.3.2.15), no gene assigned.
- Undecaprenyl phosphate + UDP-N-acetylmuramoyl-L-alanyl-D-glutamyl-meso-2,6-diaminopimeloyl-D-alanyl-D-alanine => Undecaprenyl-diphospho-N-acetylmuramoyl-L-alanyl-D-glutamyl-meso-2,6-diaminopimeloyl-D-alanyl-D-alanine + UMP in the cytosol. phospho-N-acetylmuramoyl-pentapeptide-transferase (meso-2,6-diaminopimelate) (EC 2.7.8.13), encoded by ACIN5032_RS20165.
- UDP-N-acetyl-alpha-D-glucosamine(2-) + Undecaprenyl-diphospho-N-acetylmuramoyl-L-alanyl-D-glutamyl-meso-2,6-diaminopimeloyl-D-alanyl-D-alanine => H+ + Undecaprenyl-diphospho-N-acetylmuramoyl-(N-acetylglucosamine)-L-ala-D-glu-meso-2,6-diaminopimeloyl-D-ala-D-ala + UDP in the cytosol. UDP-N-acetylglucosamine-N-acetylmuramyl-(pentapeptide)pyrophosphoryl-undecaprenol N-acetylglucosamine transferase (EC 2.4.1.227), encoded by ACIN5032_RS20850.
- ATP + Ammonium + Undecaprenyl-diphospho-N-acetylmuramoyl-(N-acetylglucosamine)-L-ala-D-glu-meso-2,6-diaminopimeloyl-D-ala-D-ala => ADP + H+ + phosphate + Undecaprenyl-diphospho-N-acetylmuramoyl-(N-acetylglucosamine)-L-alanyl-D-glutaminyl-meso-2,6-diaminopimeloyl-D-alanyl-D-alanine in the cytosol. glutamine synthetase (uaagmda) (EC 6.3.1.2), encoded by ACIN5032_RS16440.
- Peptidoglycan polymer (n-1 subunits) + H+ + Undecaprenyl-diphospho-N-acetylmuramoyl-(N-acetylglucosamine)-L-ala-D-glu-meso-2,6-diaminopimeloyl-D-ala-D-ala => Peptidoglycan polymer (n subunits) + CO2 + Undecaprenyl diphosphate in the cytosol. Peptidoglycan subunit synthesis, encoded by ACIN5032_RS16100 or ACIN5032_RS20150.
- H2O + Undecaprenyl diphosphate => H+ + phosphate + Undecaprenyl phosphate in the cytosol. undecaprenyl-diphosphatase (EC 3.6.1.27), encoded by ACIN5032_RS18240.
- UDP-N-acetylmuramoyl-L-alanyl-gamma-D-glutamyl-L-lysyl-D-alanyl-D-alanine + Undecaprenyl phosphate => Undecaprenyl-diphospho-N-acetylmuramoyl-L-alanyl-gamma-D-glutamyl-L-lysyl-D-alanyl-D-alanine + UMP in the cytosol. phospho-N-acetylmuramoyl-pentapeptide-transferase (gamma-glutamate) (EC 2.7.8.13), encoded by ACIN5032_RS20165.
- Undecaprenyl-diphospho-N-acetylmuramoyl-L-alanyl-gamma-D-glutamyl-L-lysyl-D-alanyl-D-alanine + UDP-N-acetyl-alpha-D-glucosamine(2-) => H+ + Undecaprenyl-diphospho-N-acetylmuramoyl-(N-acetylglucosamine)-L-alanyl-gamma-D-glutamyl-L-lysyl-D-alanyl-D-alanine + UDP in the cytosol. UDP-N-acetylglucosamine-N-acetylmuramyl-(pentapeptide)pyrophosphoryl-undecaprenol N-acetylglucosamine transferase (EC 2.4.1.227), encoded by ACIN5032_RS20850.
- ATP + Ammonium + Undecaprenyl-diphospho-N-acetylmuramoyl-(N-acetylglucosamine)-L-alanyl-gamma-D-glutamyl-L-lysyl-D-alanyl-D-alanine => ADP + H+ + phosphate + Undecaprenyl-diphospho-N-acetylmuramoyl-(N-acetylglucosamine)-L-alanyl-D-isoglutaminyl-L-lysyl-D-alanyl-D-alanine in the cytosol. glutamine synthetase (uaaGgla) (EC 6.3.1.2), encoded by ACIN5032_RS16440.
- Farnesyl diphosphate + 8 Isopentenyl diphosphate => 8 Diphosphate + Undecaprenyl diphosphate in the cytosol. Undecaprenyl diphosphate synthase (EC 2.5.1.31), encoded by ACIN5032_RS14400.
- 2-Octaprenyl-6-methoxy-1,4-benzoquinone + S-Adenosyl-L-methionine => 2-Octaprenyl-3-methyl-6-methoxy-1,4-benzoquinone + S-Adenosyl-L-homocysteine + H+ in the cytosol. URFGTT (EC 2.1.1.-), encoded by 903890.3.726_13.peg.

Genes: ACIN5032_RS14950, ACIN5032_RS14955, 903890.3.487_5_4.peg, ACIN5032_RS16440, ACIN5032_RS19655, ACIN5032_RS20165, ACIN5032_RS16100, ACIN5032_RS20150, 903890.3.408_3.peg, ACIN5032_RS18910, ACIN5032_RS17890, ACIN5032_RS18885, ACIN5032_RS20175, ACIN5032_RS20850, ACIN5032_RS05630, ACIN5032_RS20845, ACIN5032_RS14650, ACIN5032_RS18240, ACIN5032_RS14400, 903890.3.726_13.peg